GCF_000011065.1-checkpoint (canc1993/cheshire-gapfilling), a genome-scale metabolic model of an organism or community that the file does not name: subsystems with one or two reactions
The model file names no subsystems; reactions are grouped by the subsystem or pathway that their identifiers have in BiGG, VMH, KEGG or MetaCyc, so a group may be only a fragment of its pathway.

Ubiquinone and other terpenoid-quinone biosynthesis
- 2-Oxoglutarate + H+ + Isochorismate → 2-Succinyl-6-hydroxy-2,4-cyclohexadiene-1-carboxylate + CO2 + Pyruvate in the cytosol. 2 succinyl 6 hydroxy 2 4 cyclohexadiene 1 carboxylate synthase (EC 2.2.1.9, 2.5.1.64, 4.1.1.71), encoded by NP_813612.1.

Pentose and glucuronate interconversions
- 2 H2O + Alpha-L-Arabinan (3 subunits) → 3 L-Arabinose in the extracellular space. Alpha-N-arabinofuranosidase, encoded by NP_809261.1.

Propanoate metabolism
- ATP + Coenzyme A + Propionate (n-C3:0) → AMP + Propanoyl-CoA + Diphosphate in the cytosol. Acetyl-CoA synthase (propionate) (EC 6.2.1.17), encoded by NP_812666.1.
- ATP + Bicarbonate + Propanoyl-CoA → ADP + H+ + (S)-Methylmalonyl-CoA + Phosphate in the cytosol. Propionyl-CoA carboxylase (EC 6.4.1.3), encoded by G_NP_810363_1 or NP_810599.1 or NP_810830.1 or (G_NP_810363_1 and NP_810601.1) or (G_NP_810601_1 and NP_810830.1).

Alternate Carbon, Butanediol Metabolism
- Coenzyme A + Nicotinamide adenine dinucleotide + R Acetoin → Acetaldehyde + Acetyl-CoA + H+ + Nicotinamide adenine dinucleotide - reduced in the cytosol. Acetoin dehydrogenase, encoded by G_NP_809225_1 and NP_810455.1.

Nucleotides
- DAMP + DATP ⇌ 2 DADP in the cytosol. Adenylate kinase (d form), encoded by NP_813298.1.
- ATP + H+ + Sulfate → Adenosine 5'-phosphosulfate + Diphosphate in the cytosol. Sulfate adenylyltransferase (EC 2.7.7.4), encoded by NP_809328.1.

Thiamine metabolism
- 5-amino-1-(5-phospho-D-ribosyl)imidazole + 2 H+ → 4-Amino-5-hydroxymethyl-2-methylpyrimidine + Glycolaldehyde + Phosphate in the cytosol. 4 amino 5 hydroxymethyl 2 methylpyrimidine synthetase, no gene assigned.
- H2O + Thiamin → 4-Amino-5-hydroxymethyl-2-methylpyrimidine + 4-Methyl-5-(2-hydroxyethyl)-thiazole + H+ in the cytosol. Thiaminase (EC 3.5.99.2), no gene assigned.

Purine metabolism (De novo)
- 5-amino-1-(5-phospho-D-ribosyl)imidazole + ATP + CO2 + H2O → 5-amino-1-(5-phospho-D-ribosyl)imidazole-4-carboxylate + ADP + 2 H+ + Phosphate in the cytosol. Phosphoribosylaminoimidazole carboxylase  ATP dependent, encoded by NP_811431.1.

IMP Biosynthesis
- 5-amino-1-(5-phospho-D-ribosyl)imidazole + CO2 ⇌ 5-amino-1-(5-phospho-D-ribosyl)imidazole-4-carboxylate + H+ in the cytosol. Phosphoribosylaminoimidazole carboxylase (EC 4.1.1.21), encoded by NP_811431.1.

Tryptophan metabolism
- H2O + Nicotinamide adenine dinucleotide + Indole 3 acetaldehyde → 2 H+ + Nicotinamide adenine dinucleotide - reduced + Indole 3 acetate in the cytosol. Aldehyde dehydrogenase (indole-3-acetaldehyde, NAD) (EC 1.2.1.3), no gene assigned.
- 2-Oxoglutarate + L-Tryptophan ⇌ L-Glutamate + Indolepyruvate in the cytosol. Tryptophan transaminase (EC 2.6.1.27), encoded by G_NP_811328_1 or NP_812287.1.

Purine metabolism
- Allantoin [extracellular space] + H+ [extracellular space] ⇌ Allantoin [cytosol] + H+ [cytosol]. Allantoin transport in via proton symport, no gene assigned.
- ATP + IDP → ADP + ITP in the cytosol. Nucleoside diphosphate kinase  ATPIDP (EC 2.7.4.6), encoded by NP_812836.1.

Phenylalanine, tyrosine and tryptophan biosynthesis
- Chorismate + Ammonium → Anthranilate + H+ + H2O + Pyruvate in the cytosol. Anthranilate synthase 2 (EC 4.1.3.27), encoded by G_NP_809444_1 and NP_809445.1.

ATP-driven transport
- ATP [cytosol] + H2O [cytosol] + L-Arginine [extracellular space] → ADP [cytosol] + L-Arginine [cytosol] + H+ [cytosol] + Phosphate [cytosol]. L-arginine transport via ABC system (EC 3.6.3.21), encoded by NP_812750.1.

Alanine, aspartate and glutamate metabolism
- L-Aspartate + H+ → L-Alanine + CO2 in the cytosol. Aspartate 4-decarboxylase (EC 4.1.1.12), encoded by NP_809648.1.

ROS Detoxification
- 2 H+ + Hydrogen peroxide + 2 Ferrocytochrome c-553 → 2 H2O + 2 Ferricytochrome c-553 in the cytosol. CCP (EC 1.11.1.5), encoded by NP_810519.1.

Alternate Carbon and Nitrogen source, Amines and Polyamines Metabolism
- H2O + Choline sulfate → Choline + H+ + Sulfate in the cytosol. CHOLINE-SULFATASE-RXN (EC 3.1.6.6), encoded by NP_811963.1.

Folate biosynthesis
- Dihydroneopterin → Glycolaldehyde + 2 Amino 4 hydroxy 6 hydroxymethyl 7 8 dihydropteridine in the cytosol. Dihydroneopterin aldolase, encoded by G_NP_811062_1 or NP_812128.1.
- Chorismate + Ammonium → 4-amino-4-deoxychorismate + H2O in the cytosol. PABB (EC 2.6.1.85), encoded by NP_809445.1.

Riboflavin metabolism
- GTP + 3 H2O → Formate + 2 H+ + Diphosphate + 2 5 Diamino 6 hydroxy 4 5 phosphoribosylamino pyrimidine in the cytosol. GTP cyclohydrolase II, encoded by NP_811329.1.
- H+ + H2O + 2 5 Diamino 6 hydroxy 4 5 phosphoribosylamino pyrimidine → 5-Amino-6-(5'-phosphoribosylamino)uracil + Ammonium in the cytosol. Diaminohydroxyphosphoribosylaminopyrimidine deaminase, encoded by NP_812639.1.

Pyrimidine catabolism
- 5,6-dihydrouracil + Nicotinamide adenine dinucleotide phosphate ⇌ H+ + Nicotinamide adenine dinucleotide phosphate - reduced + Uracil in the cytosol. Dihydrouracil dehydrogenase (NADP) (EC 1.3.1.2), encoded by NP_809805.1.

Fructose and mannose metabolism
- D-Fructose 1-phosphate ⇌ Dihydroxyacetone phosphate + D-Glyceraldehyde in the cytosol. D Fructose 1 phosphate D glyceraldehyde 3 phosphate lyase (EC 4.1.2.13), encoded by NP_810604.1.
- GTP + H+ + D-Mannose 1-phosphate → GDP-D-mannose + Diphosphate in the cytosol. Mannose 1 phosphate guanylyltransferase (EC 2.7.7.13), encoded by G_NP_810264_1 or NP_810546.1.

Methane metabolism
- Formate + Nicotinamide adenine dinucleotide → CO2 + Nicotinamide adenine dinucleotide - reduced in the cytosol. Formate dehydrogenase (EC 1.2.1.2), encoded by G_NP_809038_1 or NP_810065.1.

Phosphate and sulfur
- Methanesulfonate + O2 + Flavin mononucleotide reduced → Formaldehyde + FMN + H+ + H2O + Sulfite in the cytosol. FmnRD dependent monooxygenase  methanesulfonate, no gene assigned.

Iron uptake and metabolism
- 2 Flavodoxin semi oxidized + Nicotinamide adenine dinucleotide phosphate - reduced → 2 Flavodoxin reduced + H+ + Nicotinamide adenine dinucleotide phosphate in the cytosol. Flavodoxin reductase (NADPH), encoded by G_NP_809226_1 or NP_809430.1.

Photosynthesis
- H+ + Nicotinamide adenine dinucleotide phosphate + 2 Reduced ferredoxin ⇌ Nicotinamide adenine dinucleotide phosphate - reduced + 2 Oxidized ferredoxin in the cytosol. Ferredoxin---NADP+ reductase (EC 1.18.1.2), encoded by NP_809430.1.

Glycolysis
- Flavin adenine dinucleotide oxidized [cytosol] + D-Gluconate [periplasm] ⇌ Flavin adenine dinucleotide reduced [cytosol] + 2-Dehydro-D-gluconate [periplasm]. GADktpp (EC 1.1.99.3), no gene assigned.

Galactose metabolism
- Alpha-D-Galactose 1-phosphate + H+ + UTP ⇌ Diphosphate + UDPgalactose in the cytosol. Galactose 1 phosphate uridylyltransferase (EC 2.7.7.64), no gene assigned.
- H2O + Raffinose → D-Galactose + Sucrose in the cytosol. Raffinose galactohydrolase (EC 3.2.1.22), encoded by NP_812043.1.

Glycine, serine and threonine metabolism
- Glycine + H+ + Lipoylprotein → CO2 + S Aminomethyldihydrolipoylprotein in the cytosol. Glycine-cleavage complex (EC 1.4.4.2), encoded by NP_812098.1.
- 2-Oxobutanoate + Coenzyme A + Nicotinamide adenine dinucleotide → CO2 + Nicotinamide adenine dinucleotide - reduced + Propanoyl-CoA in the cytosol. 2-Oxobutanoate dehydrogenase, cytosolic, encoded by G_NP_810455_1 or NP_812098.1.

One carbon pool by folate
- 5,6,7,8-Tetrahydrofolate + S Aminomethyldihydrolipoylprotein → 5,10-Methylenetetrahydrofolate + Ammonium + Dihydrolipolprotein in the cytosol. Glycine cleavage complex (EC 2.1.2.10), encoded by G_NP_813495_1 or (G_NP_811432_1 and NP_813495.1).

Putative Transporters
- D-Glucarate [extracellular space] + H+ [extracellular space] ⇌ D-Glucarate [cytosol] + H+ [cytosol]. D-glucarate transport via proton symport, reversible, encoded by NP_813639.1.

Glucan Metabolism
- 3 H2O + Beta-1,3/1,4-glucan (Barley, n=4, Glc beta1->3,4 Glc) → 4 D-Glucose in the cytosol. Glucan hydrolysis by beta-1,4- and beta-1,3 glucosidase, encoded by G_NP_811736_1 or NP_812226.1 or NP_813625.1.
- 5 H2O + Beta-1,3/1,4-glucan (Barley, n=6, Glc beta1->3,4 Glc) → 6 D-Glucose in the cytosol. Glucan hydrolysis by beta-1,4- and beta-1,3 glucosidase, encoded by G_NP_811736_1 or NP_812226.1 or NP_813625.1.

Glycogen Metabolism
- 1124 H2O + Glycogen (n=1500 repeat units) (glc alpha 1,4/6 glc) → 750 D-Glucose + 375 Maltose in the extracellular space. Glycogen hydrolysis by samylases, encoded by NP_812609.1.

Calvin cycle/Pentose phosphate pathway
- (R)-S-Lactoylglutathione ⇌ Reduced glutathione + Methylglyoxal in the cytosol. Glyoxalase I; Ni-dependent (EC 4.4.1.5), encoded by NP_810493.1.

Glutathione metabolism
- 2 Reduced glutathione + Hydrogen peroxide → Oxidized glutathione + 2 H2O in the cytosol. Glutathione peridoxase (EC 1.11.1.9), encoded by NP_812882.1.

Hydrogen production
- H2 + Nicotinamide adenine dinucleotide phosphate → H+ + Nicotinamide adenine dinucleotide phosphate - reduced in the cytosol. Bidirectional [NiFe] Hydrogenase (EC 1.12.1.5), encoded by G_NP_809036_1 and NP_809038.1.

Nitrite metabolism
- 2 H+ + Nicotinamide adenine dinucleotide - reduced + Hydroxylamine → H2O + Nicotinamide adenine dinucleotide + Ammonium in the cytosol. Hydroxylamine reductase (EC 1.7.99.1), encoded by NP_809600.2.
- Nitrate + Reduced thioredoxin → H2O + Nitrite + Oxidized thioredoxin in the cytosol. NTRARz, encoded by NP_811724.1.

Tyrosine metabolism
- 2-Hydroxyhepta-2-4-dienedioate ⇌ 2-Oxohept-3-ene-1,7-dioate in the cytosol. 2-hydroxyhepta-2,4-diene-1,7-dioate isomerase, encoded by NP_812794.1.

Fatty acid elongation
- Acetyl-CoA + 20 H+ + 7 Malonyl-CoA + 14 Nicotinamide adenine dinucleotide phosphate - reduced → 7 CO2 + 8 Coenzyme A + 6 H2O + Hexadecanoate (n-C16:0) + 14 Nicotinamide adenine dinucleotide phosphate in the cytosol. B-ketoacyl synthetase (palmitate, n-C16:0) (EC 2.3.1.85), encoded by (G_NP_812270_1 and NP_812745.1) or (G_NP_809702_1 and NP_812270.1 and NP_812682.1).

Laminarine Metabolism
- H2O + Laminaribiose → 2 D-Glucose in the cytosol. Laminaribiase, encoded by G_NP_812226_1 or NP_813625.1.
- 14 H2O + Laminarin (n=30 repeat units, beta -1,3 glc) → 15 Laminaribiose in the extracellular space. Laminarinase (extracellular), encoded by NP_811736.1.

Anaplerotic Reactions
- L-Malate + Nicotinamide adenine dinucleotide phosphate → CO2 + Nicotinamide adenine dinucleotide phosphate - reduced + Pyruvate in the cytosol. Malic enzyme (NADP) (EC 1.1.1.40), encoded by NP_810882.1.
- ATP + Oxaloacetate → ADP + CO2 + Phosphoenolpyruvate in the cytosol. Phosphoenolpyruvate carboxykinase (EC 4.1.1.49), encoded by NP_811702.1.

Polyprenyl Metabolism
- 2-C-methyl-D-erythritol 2,4-cyclodiphosphate + H+ → 1-hydroxy-2-methyl-2-(E)-butenyl 4-diphosphate + H2O in the cytosol. 2C-methyl-D-erythritol 2,4 cyclodiphosphate dehydratase, encoded by NP_811430.1.

Terpenoid backbone biosynthesis
- 2-C-methyl-D-erythritol 2,4-cyclodiphosphate + Nicotinamide adenine dinucleotide phosphate - reduced → 1-hydroxy-2-methyl-2-(E)-butenyl 4-diphosphate + H2O + Nicotinamide adenine dinucleotide phosphate in the cytosol. 2C-methyl-D-erythritol 2,4 cyclodiphosphate dehydratase, encoded by NP_811430.1.

Inositol phosphate metabolism
- D-Glucose 6-phosphate → 1D-myo-Inositol 1-phosphate in the cytosol. Myo Inositol 1 phosphate synthase (EC 5.5.1.4), encoded by NP_810439.1.

Oxidoreduction of electron transfer metabolites
- 4.5 H+ [cytosol] + Nicotinamide adenine dinucleotide - reduced [cytosol] + Ubiquinone-8 [cytosol] → Nicotinamide adenine dinucleotide [cytosol] + Ubiquinol-8 [cytosol] + 3.5 H+ [extracellular space]. NADH dehydrogenase (ubiquinone-8 & 3.5 protons) (EC 1.6.5.3), encoded by NP_812976.1.

Nicotinate and nicotinamide metabolism
- H+ + Nicotinate + 5-Phospho-alpha-D-ribose 1-diphosphate → Nicotinate D-ribonucleotide + Diphosphate in the cytosol. NAPRTase (EC 2.4.2.11), encoded by NP_810826.1.

Other Amino Acid Metabolism
- H+ + Ammonium hydroxide ⇌ H2O + Ammonium in the cytosol. NH4OH dissociation, no gene assigned.

Biomass and maintenance functions
- ATP + H2O → ADP + H+ + Phosphate in the cytosol. Nucleoside-triphosphatase (ATP) (EC 3.6.4.9), encoded by G_NP_811163_1 or NP_812918.1 or NP_813526.1.
- ATP + H2O → ADP + H+ + Phosphate in the cytosol. ATP maintenance requirement (EC 3.6.1.15, 3.6.1.3, 3.6.1.5), spontaneous (no gene).

Nitrate Reduction Pathway
- 5 H+ + Nitrite + 2 Ferredoxin (reduced form 4:2) → H2O + 2 Ferredoxin (oxidized form 4:2) + Hydroxylamine in the cytosol. Nitrite Reductase (hydroxylamine forming), no gene assigned.

ORN transport
- ATP [cytosol] + H2O [cytosol] + Ornithine [extracellular space] → ADP [cytosol] + H+ [cytosol] + Ornithine [cytosol] + Phosphate [cytosol]. Ornithine transport via ABC system (EC 3.6.3.21), encoded by NP_812750.1.

Respiration
- ATP + Diphosphate → ADP + Inorganic triphosphate in the cytosol. Polyphosphate kinase, encoded by G_NP_809454_1 or NP_809691.1 or NP_810932.1.
- ATP + Phosphate → ADP + Diphosphate in the cytosol. Polyphosphate kinase, encoded by G_NP_809454_1 or NP_809691.1 or NP_810932.1.

Vitamin B6 metabolism
- O2 + Pyridoxine → Hydrogen peroxide + Pyridoxal in the cytosol. Pyridoxine oxidase (EC 1.4.3.5), encoded by NP_810490.1.

Pyridoxine Metabolism
- 2 Hydrogen peroxide + Pyridoxamine → 2 H2O + Ammonium + 0.5 O2 + Pyridoxal in the cytosol. Pyridoxal oxidase (EC 1.4.3.5), encoded by NP_810490.1.

Raffinose Metabolism
- H2O + Raffinose → D-Fructose + Melibiose in the cytosol. Raffinose hydrolyzing enzyme (EC 3.2.1.26), encoded by G_NP_810672_1 or NP_811994.1.

Alternate Carbon source
- H2O + Raffinose → D-Fructose + Melibiose in the periplasm. Raffinose hydrolase (EC 3.2.1.26), encoded by NP_811994.1.

Cofactor Metabolism
- Isochorismate + Succinic semialdehyde → 2-Succinyl-6-hydroxy-2,4-cyclohexadiene-1-carboxylate + Pyruvate in the cytosol. SHCHCS, encoded by NP_813612.1.

Glycogen and sucrose metabolism
- D-Fructose 6-phosphate + UDPglucose → H+ + Sucrose 6-phosphate + UDP in the cytosol. Sucrose phosphate synthase (EC 2.4.1.14), encoded by NP_813215.1.

Sulfur metabolism
- 5 H+ + 3 Nicotinamide adenine dinucleotide phosphate - reduced + Sulfite → 3 H2O + Hydrogen sulfide + 3 Nicotinamide adenine dinucleotide phosphate in the cytosol. Sulfite reductase (NADPH2) (EC 1.8.1.2), encoded by NP_810976.1.

Lipopolysaccharide biosynthesis
- DTDP-L-rhamnose + Nicotinamide adenine dinucleotide phosphate ⇌ DTDP-4-dehydro-6-deoxy-L-mannose + H+ + Nicotinamide adenine dinucleotide phosphate - reduced in the cytosol. DTDP-4-dehydrorhamnose reductase (EC 1.1.1.133), encoded by NP_809378.1.

Cofactor and Prosthetic Group Metabolism
- Hydrogen peroxide + Reduced thioredoxin → 2 H2O + Oxidized thioredoxin in the cytosol. Hydrogen peroxide reductase (thioredoxin) (EC 1.11.1.16), encoded by G_NP_809590_1 or NP_811142.1 or NP_811981.1 or NP_812882.1 or NP_813522.1 or (G_NP_809590_1 and NP_813522.1) or (G_NP_811142_1 and NP_813522.1).

Glycine, serine, alanine, and threonine metabolism
- L-Allo-threonine → Acetaldehyde + Glycine in the cytosol. L-allo-Threonine Aldolase (EC 4.1.2.5), encoded by G_NP_809651_1 or NP_810728.1.
- L-Threonine → Acetaldehyde + Glycine in the cytosol. Threonine aldolase (EC 4.1.2.5), encoded by G_NP_809651_1 or NP_810728.1.

Aminosugar metabolism
- H2O + UDP-N-acetyl-D-glucosamine → N-Acetyl-D-mannosamine + H+ + UDP in the cytosol. UDP-N-acetyl-D-glucosamine 2-epimerase (Hydrolysis) (EC 5.1.3.7), encoded by NP_809296.1.